Vitamin B6 metabolism in Firmicutes bacterium CAG:103
Subsystem of 1262999.0 (lanl/friendlyNets), a genome-scale metabolic model of Firmicutes bacterium CAG:103. It holds 5 reactions and 3 genes.
The model file names no subsystems; reactions are grouped by the subsystem or pathway that their identifiers have in BiGG, VMH, KEGG or MetaCyc, so a group may be only a fragment of its pathway.

reaction | equation | compartment | EC | gene rule | PMID
rxn00124_c0: ATP:pyridoxal 5'-phosphotransferase | Pyridoxal + ATP => Pyridoxal phosphate + ADP + H+ | cytosol | 2.7.1.35 | CCX47027.1 | -
rxn03446_c0: O-Phospho-4-hydroxy-L-threonine phospho-lyase (adding water) | 4-(Phosphonooxy)-threonine + H2O => 4-Hydroxy-L-threonine + Phosphate | cytosol | 4.2.3.1 | CCX45765.1 | -
rxn01396_c0: ATP:pyridoxine 5'-phosphotransferase | Pyridoxol + ATP => Pyridoxine phosphate + ADP + H+ | cytosol | 2.7.1.-, 2.7.1.35 | CCX47027.1 | -
rxn01807_c0: ATP:pyridoxal 5'-phosphotransferase | PM + ATP => Pyridoxamine phosphate + ADP + H+ | cytosol | 2.7.1.35 | CCX47027.1 | -
rxn03445_c0: O-Phospho-4-hydroxy-L-threonine:2-oxoglutarate aminotransferase | 2-Oxoglutarate + 4-(Phosphonooxy)-threonine <=> 2-Oxo-3-hydroxy-4-phosphobutanoate + L-Glutamate | cytosol | 2.6.1.52 | CCX46217.1 | -